Sulfur metabolism in Escherichia coli H489
Subsystem of AGORA2 Escherichia coli H489, a genome-scale metabolic model of Escherichia coli H489, version 2.01. It holds 13 reactions and 21 genes.

1. S-Alkyl-L-cysteine S-oxide alkyl-sulfenate-lyase (ACOASL)
   S-Alkyl-L-cysteine S-oxide ⇌ 2-aminoacrylic acid + Alkyl sulfenate  (cytosol)
   Genes: WP_000763931.1 or ERGG_RS10000

2. Adenosine phosphosulfate reductase (Menaquinol) (APSRmq), EC 1.8.4.8
   Menaquinol 8 + Phosphoadenosine phosphosulfate → 2 H+ + Menaquinone 8 + adenosine 3,5-bismonophosphate(4-) + Sulfite  (cytosol)
   Genes: 656404.3.2972_12.peg

3. sulfite reductase (NADPH2) (SULRi), EC 1.8.1.2
   5 H+ + 3 NADPH + Sulfite → 3 H2O + Hydrogen sulfide + 3 NADP+  (cytosol)
   Genes: 656404.3.2970_15.peg or 656404.3.2971_14.peg

4. Thiosulfate thiol sulfurtransferase (TSULST)
   2 Reduced glutathione + thiosulfate(2-) ⇌ Oxidized glutathione + Hydrogen sulfide + Sulfite  (cytosol)
   Genes: WP_000144539.1

5. Thiosulfate Sulfurtransferase (THSFST), EC 2.8.1.1
   hydrogen cyanide + thiosulfate(2-) ⇌ H+ + Sulfite + thiocyanate  (cytosol)
   Genes: ERGG_RS03965

6. thiol-containing-reductant:hydroperoxide oxidoreductase (H2O2OR)
   2 Aryl thiol + Hydroperoxide ⇌ H2O + alcohol + Oxidized thiol-containing reductant (R-S-S-R)  (cytosol)
   Genes: WP_001068682.1

7. S-Methyl-3-phospho-1-thio-D-glycerate phosphohydrolase (MPTGPH)
   H2O + S-Methyl-3-phospho-1-thio-D-glycerate ⇌ H+ + S-Methyl-1-thio-D-glycerate + phosphate  (cytosol)
   Genes: ERGG_RS03775 or WP_001031729.1

8. Sulfoacetaldehyde acetyltransferase (SACALDACT), EC 2.3.3.15
   phosphate + Sulfoacetaldehyde → Acetyl phosphate + H+ + Sulfite  (cytosol)
   Genes: ERGG_RS22145 or WP_001285908.1

9. Sulfate adenyltransferase (SADT2), EC 2.7.7.4
   ATP + GTP + H2O + sulfate → 5-adenylyl sulfate(2-) + GDP + phosphate + Diphosphate  (cytosol)
   Genes: (WP_000372108.1 or ERGG_RS08630) and ERGG_RS08625

10. Taurine dioxygenase (TAUDO), EC 1.14.11.17
   2-Oxoglutarate + O2 + Taurine → Aminoacetaldehyde + CO2 + H+ + Sulfite + Succinate  (cytosol)
   Genes: ERGG_RS21985

11. FMN-dependent monooxygenase taurine (TFMO2)
   Reduced FMN + O2 + Taurine → Aminoacetaldehyde + FMN + H2O + H+ + Sulfite  (cytosol)
   Genes: WP_000056006.1 or ERGG_RS19240

12. AMP,sulfite:thioredoxin-disulfide oxidoreductase(adenosine-5-phosphosulfate-forming) (PAAMOR), EC 1.8.4.10
   H2O + Phosphoadenosine phosphosulfate + Reduced thioredoxin → AMP + 2 H+ + phosphate + Sulfite + Oxidized thioredoxin  (cytosol)
   Genes: unknown gene and ERGG_RS08650

13. Thioredoxin reductase (EC 1.8.1.9) (TRDRr)
   H+ + NADPH + Oxidized thioredoxin ⇌ NADP+ + Reduced thioredoxin  (cytosol)
   Genes: ERGG_RS19480 or WP_000537418.1

Genes: WP_000763931.1, ERGG_RS10000, 656404.3.2972_12.peg, WP_001068682.1, ERGG_RS03775, WP_001031729.1, ERGG_RS08650, ERGG_RS22145, WP_001285908.1, WP_000372108.1, ERGG_RS08630, ERGG_RS08625, 656404.3.2970_15.peg, 656404.3.2971_14.peg, ERGG_RS21985, WP_000056006.1, ERGG_RS19240, ERGG_RS03965, ERGG_RS19480, WP_000537418.1, WP_000144539.1